One subsystem of Lactobacillus plantarum strain CLP0611 (Tjmoutinho/Lactobacillus), a genome-scale metabolic model of Lactiplantibacillus plantarum: 4 reactions and 3 genes.
The model file names no subsystems; reactions are grouped by the subsystem or pathway that their identifiers have in BiGG, VMH, KEGG or MetaCyc, so a group may be only a fragment of its pathway.

reaction | equation | compartment | EC | gene rule | PMID
rxn04779 | H2O + H+ + Cyromazine <=> NH3 + N-Cyclopropylammeline | cytosol | 3.5.4.- | 1590_._386_._peg_._1809 | -
rxn04780 | H2O + H+ + N-Cyclopropylammeline <=> NH3 + N-Cyclopropylammelide | cytosol | 3.5.4.- | 1590_._386_._peg_._1809 | -
rxn04781 | H2O + H+ + N-Cyclopropylammelide <=> Cyanuric acid + Cyclopropylamine | cytosol | 3.5.4.- | 1590_._386_._peg_._1809 | -
biuret amidohydrolase | H2O + Biuret <=> NH3 + Allophanate | cytosol | 3.5.1.84 | 1590_._386_._peg_._1834 or 1590_._386_._peg_._2540 | -

Subsystem: Atrazine degradation